One subsystem of Gut microbiome atlas model msp_1820, a genome-scale metabolic model of Clostridium sp. CL-2 (metagenomic species pangenome msp_1820): 9 reactions.
The model file names no subsystems; reactions are grouped by the subsystem or pathway that their identifiers have in BiGG, VMH, KEGG or MetaCyc, so a group may be only a fragment of its pathway.

1. rxn07343, EC 5.2.1.-, 5.2.1.13
   7,9,7',9'-Tetra-cis-lycopene <-> Lycopene  (cytosol)

2. rxn07350, EC 4.2.1.131
   H2O + Lycopene -> Rhodopin  (cytosol)

3. rxn07347, EC 2.4.1.8, 3.2.1.20, 4.2.1.131
   H2O + gamma-Carotene -> 1'-Hydroxy-gamma-carotene  (cytosol)

4. rxn07353, EC 4.2.1.131
   H2O + Anhydrorhodovibrin -> Rhodovibrin  (cytosol)

5. rxn07359, EC 4.2.1.131
   H2O + 3,4-Dihydroanhydrorhodovibrin -> 3',4'-Dihydrorhodovibrin  (cytosol)

6. rxn07363, EC 4.2.1.131
   H2O + Neurosporene -> Chloroxanthin  (cytosol)

7. rxn07367, EC 4.2.1.131
   H2O + Spheroidene -> Hydroxyspheroidene  (cytosol)

8. rxn07370, EC 4.2.1.131
   H2O + Spheroidenone -> Hydroxyspheroidenone  (cytosol)

9. rxn07374, EC 4.2.1.131
   H2O + Chlorobactene -> Hydroxychlorobactene  (cytosol)

Subsystem: Carotenoid biosynthesis